Organism: Homo sapiens
Category: Metabolite Pathway / Metabolic

Description:
A triglyceride (TG, triacylglycerol, TAG, or triacylglyceride) is an ester derived from glycerol and three fatty acids. Triglycerides are the main constituents of body fat in humans and other animals, as well as vegetable fat. They are also present in the blood to enable the bidirectional transference of adipose fat and blood glucose from the liver, and are a major component of human skin oils. (Wikipedia) De novo biosynthesis of triglycerides is also known as the phosphatidic acid pathway, and it is mainly associated with the liver and adipose tissue. All membrane-localized enzymes are coloured dark green in the image. First, dihydroxyacetone phosphate (or glycerone phosphate) from glycolysis is used by the cytosolic enzyme glycerol-3-phosphate dehydrogenase [NAD(+)] to synthesize sn-glycerol 3-phosphate. Second, the mitochondrial outer membrane enzyme glycerol-3-phosphate acyltransferase esterifies an acyl-group to the sn-1 position of sn-glycerol 3-phosphate to form 1-acyl-sn-glycerol 3-phosphate (lysophosphatidic acid or LPA). The next three steps are localized to the endoplasmic reticulum membrane. The enzyme 1-acyl-sn-glycerol-3-phosphate acyltransferase converts LPA into phosphatidic acid (1,2-diacyl-sn-glycerol 3-phosphate) by esterifying an acyl-group to the sn-2 position of the glycerol backbone. Next, magnesium-dependent phosphatidate phosphatase catalyzes the conversion of phosphatidic acid into diacylglycerol. Last, the enzyme diacylglycerol O-acyltransferase synthesizes triacylglycerol from diacylglycerol and a fatty acyl-CoA.

Reactions and transport:
1. NADH + Dihydroxyacetone phosphate + Hydrogen Ion => NAD + Glycerol 3-phosphate; enzyme: Glycerol-3-phosphate dehydrogenase [NAD(+)], cytoplasmic (GPD1)
2. alpha-Linolenoyl-CoA + Glycerol 3-phosphate => Coenzyme A + LPA(18:3(9Z,12Z,15Z)/0:0); enzyme: Glycerol-3-phosphate acyltransferase 1, mitochondrial (GPAM)
3. Stearoyl-CoA + LPA(18:3(9Z,12Z,15Z)/0:0) => Coenzyme A + PA(18:3(9Z,12Z,15Z)/18:0); enzyme: 1-acyl-sn-glycerol-3-phosphate acyltransferase alpha (AGPAT1)
4. Water + PA(18:3(9Z,12Z,15Z)/18:0) => DG(18:3(9Z,12Z,15Z)/18:0/0:0) + Phosphate; enzyme: Phosphatidate phosphatase LPIN1 (LPIN1)
5. DG(18:3(9Z,12Z,15Z)/18:0/0:0) + alpha-Linolenoyl-CoA => Coenzyme A + TG(18:3(9Z,12Z,15Z)/18:0/18:3(9Z,12Z,15Z))[iso3]; enzyme: Diacylglycerol O-acyltransferase 1 (DGAT1)

Linked pathways:
Glycolysis via Dihydroxyacetone phosphate

Proteins:
Glycerol-3-phosphate acyltransferase 1, mitochondrial (GPAM, Q9HCL2); Glycerol-3-phosphate dehydrogenase [NAD(+)], cytoplasmic (GPD1, P21695); 1-acyl-sn-glycerol-3-phosphate acyltransferase alpha (AGPAT1, Q99943); Diacylglycerol O-acyltransferase 1 (DGAT1, O75907); Phosphatidate phosphatase LPIN1 (LPIN1, Q14693)

Metabolites:
Coenzyme A; DG(18:3(9Z,12Z,15Z)/18:0/0:0); Dihydroxyacetone phosphate; Glycerol 3-phosphate; Hydrogen Ion; LPA(18:3(9Z,12Z,15Z)/0:0); NAD; NADH; PA(18:3(9Z,12Z,15Z)/18:0); Phosphate; Stearoyl-CoA; TG(18:3(9Z,12Z,15Z)/18:0/18:3(9Z,12Z,15Z))[iso3]; Water; alpha-Linolenoyl-CoA

References:
PMID 18238778, PMID 21873652, PMID 16214399, PMID 8944226, PMID 24549054, PMID 7772607, PMID 14702039, PMID 17974005

Pathway: De Novo Triacylglycerol Biosynthesis TG(18:3(9Z,12Z,15Z)/18:0/18:3(9Z,12Z,15Z)) (SMP0016114, PW016989)